# Sulfur metabolism - Chlamydia trachomatis L2b/UCH-2
KEGG pathway ctru00920
Organism: Chlamydia trachomatis L2b/UCH-2 (Prokaryotes > Bacteria > Chlamydiota > Chlamydia)
Projected from a reference pathway through KEGG orthologs, so not all of it need apply to this organism.
Class: Metabolism > Energy metabolism

[Reactions]
  Sulfite <=> Hydrogen sulfide. Hydrogen sulfide + 3 NADP+ + 3 H2O <=> Sulfite + 3 NADPH + 3 H+ (R00858, EC 1.8.1.2). Catalysed by sulfite reductase (NADPH) flavoprotein alpha-component: L2BUCH2_00453.
  3'-Phosphoadenylyl sulfate => Adenylyl sulfate. 3'-Phosphoadenylyl sulfate + H2O <=> Adenylyl sulfate + Orthophosphate (R00508, EC 3.1.3.7). Catalysed by 3'(2'), 5'-bisphosphate nucleotidase: L2BUCH2_00822.
